Ketogluconate Metabolism (SMP0461200)

Organism: Escherichia coli SE15
Category: Metabolite Pathway / Metabolic
Propagated by homology from SMP0002017

Description:
The ketogluconate metabolism starts with the degradation of 2,5-didehydro-D-gluconate either through a NADPH dependent 2,5-diketo-D-gluconate reductase resulting in the release of a NADP and 5-dehydro-D-gluconate or through a NADPH dependent 2,5-diketo-D-gluconate reductase protein complex resulting in the release of a NADP and a 2-keto-L-gulonate. The 2-keto-L-gulonate interacts with a NADPH 2-keto-L-gulonate reductase resulting in a NADP and a L-idonate. The L-idonate interacts with a NADP L-idonate 5-dehydrogenase resulting in the release of hydrogen ion, a NADPH and a 5-dehydro-D-gluconate. The 5-dehydro-D-gluconate interacts with a NADPH driven 5-keto-D-gluconate 5-reductase resulting in the release of a NADP and a D-gluconate. The other way to produce D-gluconate is by having 2,5-Didehydro-D-gluconate interacting with a NADPH and hydrogen ion resulting in the release of a NADP and a 2-keto-D-gluconate which then interact with NADPH a 2-keto-D-gluconate reductase resulting in a NADP and a D-gluconate The D-gluconate is phosphorylated by an ATP driven D-gluconate kinase resulting in a ADP, a hydrogen ion and a D-gluconate 6-phosphate. This compound can either join the Entner-Doudoroff pathway or be metabolized by a NADP dependent 6-phosphogluconate dehydrogenase resulting in a NADPH, a carbon dioxide and a D-ribulose 5-phosphate. The Entner-doudoroff pathway is dehydrated by a phosphogluconate dehydratase resulting in a water molecule and a 2-dehydro-3-deoxy-D-gluconate 6-phosphate. This compound then interacts with a 2-keto-3-deoxygluconate 6-phosphate aldolase resulting in a D-glyceraldehyde 3-phosphate and a pyruvic acid. The d-glyceraldehyde 3-phosphate is incorporated into a glycolysis while the pyruvic acid is decarboxylated into acetyl CoA

References:
PMID 1624451, PMID 3136164, PMID 1339418